Membrane bioenergetics in an organism or community that the file does not name
Subsystem of GCF_016458805.1 (allons42/eBiota), a genome-scale metabolic model of an organism or community that the file does not name. It holds 3 reactions and 1 gene.
The model file names no subsystems; reactions are grouped by the subsystem or pathway that their identifiers have in BiGG, VMH, KEGG or MetaCyc, so a group may be only a fragment of its pathway.

1. FMN reductase  NADPH dependent
   FMN + H+ + NADPH -> NADP+ + Flavin mononucleotide reduced  (cytosol)

2. NADH dehydrogenase  Menaquinone 7  no proton
   H+ + NADH + Menaquinone 7 -> NAD+ + Menaquinol 7  (cytosol)
   Genes: WP_124829695.1

3. Nitrate reductase
   2 H+ [cytosol] + Nitrate [cytosol] + Menaquinol 7 [cytosol] -> H2O [cytosol] + Nitrite [cytosol] + 2 H+ [extracellular space] + Menaquinone 7 [cytosol]